Parageobacillus_toebii_MAG_02__testmultiplegenomes_RAST_fbamodel_SEED_model (TheMEMOLab/SalmonMicrobialGenomeAtlas_SMGA): Glyoxylate and dicarboxylate metabolism
Organism: Parageobacillus toebii
9 reactions and 8 genes.
The model file names no subsystems; reactions are grouped by the subsystem or pathway that their identifiers have in BiGG, VMH, KEGG or MetaCyc, so a group may be only a fragment of its pathway.

1. isocitrate glyoxylate lyase succinate forming, EC 4.1.3.1
   Isocitrate => Succinate + Glyoxalate  (cytosol_0)
   Genes: Parageobacillus_toebii_MAG_02__testmultiplegenomes.RAST.CDS.3093

2. Glycolate:NADP+ oxidoreductase, EC 1.1.1.26, 1.1.1.79
   NADPH + Glyoxalate + H+ => NADP + Glycolate  (cytosol_0)
   Genes: Parageobacillus_toebii_MAG_02__testmultiplegenomes.RAST.CDS.3105 or Parageobacillus_toebii_MAG_02__testmultiplegenomes.RAST.CDS.3105

3. Glycolate oxygen 2 oxidoreductase, EC 1.1.3.15
   O2 + Glycolate => H2O2 + Glyoxalate  (cytosol_0)
   Genes: Parageobacillus_toebii_MAG_02__testmultiplegenomes.RAST.CDS.2565 and Parageobacillus_toebii_MAG_02__testmultiplegenomes.RAST.CDS.3141

4. Glycolate:NAD+ oxidoreductase, EC 1.1.1.26, 1.1.1.29, 1.1.99.14
   NADH + Glyoxalate + H+ => NAD + Glycolate  (cytosol_0)
   Genes: Parageobacillus_toebii_MAG_02__testmultiplegenomes.RAST.CDS.3105

5. hydrogen-peroxide:hydrogen-peroxide oxidoreductase, EC 1.11.1.21, 1.11.1.6
   2 H2O + O2 => 2 H2O2  (cytosol_0)
   Genes: Parageobacillus_toebii_MAG_02__testmultiplegenomes.RAST.CDS.965

6. Formate:NAD+ oxidoreductase, EC 1.17.1.9, 1.2.1.2
   NAD + Formate => NADH + CO2  (cytosol_0)
   Genes: Parageobacillus_toebii_MAG_02__testmultiplegenomes.RAST.CDS.3071

7. Glycerate NAD plus oxidoreductase, EC 1.1.1.60
   NAD + Glycerate <=> NADH + H+ + Tartronate semialdehyde  (cytosol_0)
   Genes: Parageobacillus_toebii_MAG_02__testmultiplegenomes.RAST.CDS.1546

8. hydroxypyruvate aldose ketose isomerase, EC 5.3.1.22
   Hydroxypyruvate <=> Tartronate semialdehyde  (cytosol_0)
   Genes: Parageobacillus_toebii_MAG_02__testmultiplegenomes.RAST.CDS.106

9. Glycerate NADP plus oxidoreductase, EC 1.1.1.60
   NADP + Glycerate <=> NADPH + H+ + Tartronate semialdehyde  (cytosol_0)
   Genes: Parageobacillus_toebii_MAG_02__testmultiplegenomes.RAST.CDS.1546